Organism: Homo sapiens
Category: Metabolite Pathway / Metabolic

Summary:
A triglyceride (TG, triacylglycerol, TAG, or triacylglyceride) is an ester derived from glycerol and three fatty acids. Triglycerides are the main constituents of body fat in humans and other animals, as well as vegetable fat. They are also present in the blood to enable the bidirectional transference of adipose fat and blood glucose from the liver, and are a major component of human skin oils. (Wikipedia) De novo biosynthesis of triglycerides is also known as the phosphatidic acid pathway, and it is mainly associated with the liver and adipose tissue. All membrane-localized enzymes are coloured dark green in the image. First, dihydroxyacetone phosphate (or glycerone phosphate) from glycolysis is used by the cytosolic enzyme glycerol-3-phosphate dehydrogenase [NAD(+)] to synthesize sn-glycerol 3-phosphate. Second, the mitochondrial outer membrane enzyme glycerol-3-phosphate acyltransferase esterifies an acyl-group to the sn-1 position of sn-glycerol 3-phosphate to form 1-acyl-sn-glycerol 3-phosphate (lysophosphatidic acid or LPA). The next three steps are localized to the endoplasmic reticulum membrane. The enzyme 1-acyl-sn-glycerol-3-phosphate acyltransferase converts LPA into phosphatidic acid (1,2-diacyl-sn-glycerol 3-phosphate) by esterifying an acyl-group to the sn-2 position of the glycerol backbone. Next, magnesium-dependent phosphatidate phosphatase catalyzes the conversion of phosphatidic acid into diacylglycerol. Last, the enzyme diacylglycerol O-acyltransferase synthesizes triacylglycerol from diacylglycerol and a fatty acyl-CoA.

Steps:
1. NADH + Dihydroxyacetone phosphate + Hydrogen Ion => NAD + Glycerol 3-phosphate; catalysed by Glycerol-3-phosphate dehydrogenase [NAD(+)], cytoplasmic (GPD1)
2. Myristoleoyl-CoA + Glycerol 3-phosphate => Coenzyme A + LPA(14:1(9Z)/0:0); catalysed by Glycerol-3-phosphate acyltransferase 1, mitochondrial (GPAM)
3. Osbondoyl-CoA + LPA(14:1(9Z)/0:0) => Coenzyme A + PA(14:1(9Z)/22:5(4Z,7Z,10Z,13Z,16Z)); catalysed by 1-acyl-sn-glycerol-3-phosphate acyltransferase alpha (AGPAT1)
4. Water + PA(14:1(9Z)/22:5(4Z,7Z,10Z,13Z,16Z)) => DG(14:1(9Z)/22:5(4Z,7Z,10Z,13Z,16Z)/0:0) + Phosphate; catalysed by Phosphatidate phosphatase LPIN1 (LPIN1)
5. DG(14:1(9Z)/22:5(4Z,7Z,10Z,13Z,16Z)/0:0) + Oleoyl-CoA => Coenzyme A + TG(14:1(9Z)/22:5(4Z,7Z,10Z,13Z,16Z)/18:1(9Z)); catalysed by Diacylglycerol O-acyltransferase 1 (DGAT1)

Linked pathways:
Glycolysis via Dihydroxyacetone phosphate

Proteins:
Glycerol-3-phosphate acyltransferase 1, mitochondrial (GPAM, Q9HCL2); Glycerol-3-phosphate dehydrogenase [NAD(+)], cytoplasmic (GPD1, P21695); 1-acyl-sn-glycerol-3-phosphate acyltransferase alpha (AGPAT1, Q99943); Diacylglycerol O-acyltransferase 1 (DGAT1, O75907); Phosphatidate phosphatase LPIN1 (LPIN1, Q14693)

Metabolites:
Coenzyme A; DG(14:1(9Z)/22:5(4Z,7Z,10Z,13Z,16Z)/0:0); Dihydroxyacetone phosphate; Glycerol 3-phosphate; Hydrogen Ion; LPA(14:1(9Z)/0:0); Myristoleoyl-CoA; NAD; NADH; Oleoyl-CoA; Osbondoyl-CoA; PA(14:1(9Z)/22:5(4Z,7Z,10Z,13Z,16Z)); Phosphate; TG(14:1(9Z)/22:5(4Z,7Z,10Z,13Z,16Z)/18:1(9Z)); Water

References:
PMID 18238778, PMID 21873652, PMID 16214399, PMID 8944226, PMID 24549054, PMID 7772607, PMID 14702039, PMID 17974005

Pathway: De Novo Triacylglycerol Biosynthesis TG(14:1(9Z)/22:5(4Z,7Z,10Z,13Z,16Z)/18:1(9Z)) (SMP0021043, PW021918)